Organism: Homo sapiens
Category: Metabolic

## Description
A triglyceride (TG, triacylglycerol, TAG, or triacylglyceride) is an ester derived from glycerol and three fatty acids. Triglycerides are the main constituents of body fat in humans and other animals, as well as vegetable fat. They are also present in the blood to enable the bidirectional transference of adipose fat and blood glucose from the liver, and are a major component of human skin oils. (Wikipedia) De novo biosynthesis of triglycerides is also known as the phosphatidic acid pathway, and it is mainly associated with the liver and adipose tissue. All membrane-localized enzymes are coloured dark green in the image. First, dihydroxyacetone phosphate (or glycerone phosphate) from glycolysis is used by the cytosolic enzyme glycerol-3-phosphate dehydrogenase [NAD(+)] to synthesize sn-glycerol 3-phosphate. Second, the mitochondrial outer membrane enzyme glycerol-3-phosphate acyltransferase esterifies an acyl-group to the sn-1 position of sn-glycerol 3-phosphate to form 1-acyl-sn-glycerol 3-phosphate (lysophosphatidic acid or LPA). The next three steps are localized to the endoplasmic reticulum membrane. The enzyme 1-acyl-sn-glycerol-3-phosphate acyltransferase converts LPA into phosphatidic acid (1,2-diacyl-sn-glycerol 3-phosphate) by esterifying an acyl-group to the sn-2 position of the glycerol backbone. Next, magnesium-dependent phosphatidate phosphatase catalyzes the conversion of phosphatidic acid into diacylglycerol. Last, the enzyme diacylglycerol O-acyltransferase synthesizes triacylglycerol from diacylglycerol and a fatty acyl-CoA.

## Reactions
1. NADH + Dihydroxyacetone phosphate + Hydrogen Ion => NAD + Glycerol 3-phosphate; catalyst: Glycerol-3-phosphate dehydrogenase [NAD(+)], cytoplasmic (GPD1)
2. Anteisoheneicosanoyl-CoA + Glycerol 3-phosphate => Coenzyme A + LPA(a-21:0/0:0); catalyst: Glycerol-3-phosphate acyltransferase 1, mitochondrial (GPAM)
3. Isooctadecanoyl-CoA + LPA(a-21:0/0:0) => Coenzyme A + PA(a-21:0/i-18:0); catalyst: 1-acyl-sn-glycerol-3-phosphate acyltransferase alpha (AGPAT1)
4. PA(a-21:0/i-18:0) + Water => DG(a-21:0/i-18:0/0:0) + Phosphate; catalyst: Phosphatidate phosphatase LPIN1 (LPIN1)
5. DG(a-21:0/i-18:0/0:0) + Pentadecanoyl-CoA => Coenzyme A + TG(a-21:0/i-18:0/15:0); catalyst: Diacylglycerol O-acyltransferase 1 (DGAT1)

## Linked pathways
Glycolysis via Dihydroxyacetone phosphate

## Proteins
Glycerol-3-phosphate acyltransferase 1, mitochondrial (GPAM, Q9HCL2); Glycerol-3-phosphate dehydrogenase [NAD(+)], cytoplasmic (GPD1, P21695); 1-acyl-sn-glycerol-3-phosphate acyltransferase alpha (AGPAT1, Q99943); Diacylglycerol O-acyltransferase 1 (DGAT1, O75907); Phosphatidate phosphatase LPIN1 (LPIN1, Q14693)

## Metabolites
Anteisoheneicosanoyl-CoA; Coenzyme A; DG(a-21:0/i-18:0/0:0); Dihydroxyacetone phosphate; Glycerol 3-phosphate; Hydrogen Ion; Isooctadecanoyl-CoA; LPA(a-21:0/0:0); NAD; NADH; PA(a-21:0/i-18:0); Pentadecanoyl-CoA; Phosphate; TG(a-21:0/i-18:0/15:0); Water

## References
PMID 18238778, PMID 21873652, PMID 16214399, PMID 8944226, PMID 24549054, PMID 7772607, PMID 14702039, PMID 17974005

Pathway: De Novo Triacylglycerol Biosynthesis TG(a-21:0/i-18:0/15:0) (SMP0038565, PW039469)